Sulfur cycle - Sphingomonas daechungensis
KEGG pathway sdh01320
Organism: Sphingomonas daechungensis (Prokaryotes > Bacteria > Alphaproteobacteria > Sphingomonas)
Derived from the reference map by orthology, which does not show that the pathway is active here.
Only part of this genome's gene assignments is listed here.
Class: Pathway map

Sulfur is one of the six most common chemical elements CHNOPS that constitute living organisms. This map shows a biogeochemical cycle of sulfur compounds and how different microorganisms are responsible for chemical transformations under different environments including atmospheric, hydrospheric and lithospheric environments. Details of chemical reactions and responsible enzymes are shown in map00920 for Sulfur metabolism. Here chemical transformations are represented by KEGG modules, including sulfur reduction from elemental sulfur to hydrogen sulfide by sulfur-reducing bacteria and archaea, sulfide oxidation from hydrogen sulfide to elemental sulfur by sulfur-oxidizing phototrophs, sulfur oxidataion from thiosulfate to sulfate by sulfur-oxidizing chemotrophs, dissimilatory sulfate reduction by sulfate-reducing bacteria and archaea, and assimilatory sulfate reduction by both prokaryotes and eukaryotes excluding animals.

## Reactions
- Sulfate => Adenylyl sulfate. ATP + Sulfate <=> Diphosphate + Adenylyl sulfate (R00529, EC 2.7.7.4). Catalysed by sulfate adenylyltransferase subunit 1: cysN (H9L15_01085).
- 3'-Phosphoadenylyl sulfate => Sulfite. Thioredoxin + 3'-Phosphoadenylyl sulfate <=> Thioredoxin disulfide + Sulfite + Adenosine 3',5'-bisphosphate (R02021, EC 1.8.4.8). Catalysed by phosphoadenosine phosphosulfate reductase: H9L15_01070.
- Sulfite => Hydrogen sulfide. Hydrogen sulfide + 3 NADP+ + 3 H2O <=> Sulfite + 3 NADPH + 3 H+ (R00858, EC 1.8.1.2). Catalysed by sulfite reductase (NADPH) hemoprotein beta-component: cysI (H9L15_01095).
- Hydrogen sulfide => L-Cysteine. O-Acetyl-L-serine + Hydrogen sulfide <=> L-Cysteine + Acetate (R00897, EC 2.5.1.47). Catalysed by cysteine synthase: cysK (H9L15_01890).

## Modules complete in this genome
- Cysteine biosynthesis, serine => cysteine (M00021)
